160490.10 (emmamglass/PATHGENN): Phenylalanine metabolism
Organism: Streptococcus pyogenes M1 GAS
9 reactions and 12 genes.
The model file names no subsystems; reactions are grouped by the subsystem or pathway that their identifiers have in BiGG, VMH, KEGG or MetaCyc, so a group may be only a fragment of its pathway.
Gene identifiers with a prefix, such as lagg:B0E33_10030, appear to be sequence matches in KEGG and can belong to other species.

1. 2-phenylacetamide amidohydrolase, EC 3.5.1.4
   2-Phenylacetamide + H2O + H+ <=> PACT + NH3  (cytosol)
   Genes: lagg:B0E33_10030 or spy:SPy_0902 or vei:Veis_0353

2. Phenylacetate-Coa Ligase, EC 6.2.1.30
   ATP + CoA + PACT => Phenylacetyl-CoA + PPi + AMP + 2 H+  (cytosol)
   Genes: dba:Dbac_1405 or dalk:DSCA_28400 or dwd:DSCW_47150

3. R09840, EC 3.1.2.-
   H2O + Phenylacetyl-CoA => 2-phenylacetate + CoA + H+  (cytosol)
   Genes: aarg:Aargi30884_27200

4. Acetaldehyde Dehydrogenase (Acetylating), EC 1.2.1.10
   NAD + CoA + Acetaldehyde <=> NADH + Acetyl-CoA + H+  (cytosol)
   Genes: spz:M5005_Spy0039

5. trans-Cinnamate,NADH:oxygen oxidoreductase (2,3-hydroxylating), EC 1.14.12.19
   (E)-Cinnamate + NADH + O2 + H+ => cis-3-(3-Carboxyethenyl)-3,5-cyclohexadiene-1,2-diol + NAD  (cytosol)
   Genes: ffa:FFWV33_14990

6. 3-phenylpropanoate,NADH:oxygen oxidoreductase (2,3-hydroxylating), EC 1.14.12.19
   Phenylpropanoate + NADH + O2 + H+ => cis-3-(3-carboxyethyl)-3,5-cyclohexadiene-1,2-diol + NAD  (cytosol)
   Genes: ffa:FFWV33_14990

7. Phenylalanine Transaminase, EC 2.6.1.1, 2.6.1.5, 2.6.1.57
   L-Glutamate + Phenylpyruvate <=> 2-Oxoglutarate + L-Phenylalanine  (cytosol)
   Genes: mdv:C5Q96_00430

8. Caffeoyl-CoA O-methyltransferase, EC 2.1.1.104
   Caffeoyl-CoA + S-Adenosyl-L-methionine <=> Feruloyl-CoA + S-Adenosyl-homocysteine + H+  (cytosol)
   Genes: bsto:C0V70_03435

9. 2,3-Dehydroadipyl-Coa Hydratase, EC 4.2.1.17
   (3S)-3-Hydroxyadipyl-CoA <=> 5-Carboxy-2-pentenoyl-CoA + H2O  (cytosol)
   Genes: dex:HWD60_13890